E. coli iJR904 (bioasp/meneco-pp): Murein Recycling
Organism: an organism or community that the file does not name
23 reactions.
The model file names no subsystems; reactions are grouped by the subsystem or pathway that their identifiers have in BiGG, VMH, KEGG or MetaCyc, so a group may be only a fragment of its pathway.

1. N-Acetyl-D-glucosamine(anhydrous)N-Acetylmuramyl-tetrapeptide amidase
   N-Acetyl-D-glucosamine(anhydrous)N-Acetylmuramyl-tetrapeptide + H2O → L-alanine-D-glutamate-meso-2,6-diaminoheptanedioate-D-alanine + N-Acetyl-D-glucosamine(anhydrous)N-Acetylmuramic acid  (cytosol)

2. Tetrapeptide L,D-carboxypeptidase
   L-alanine-D-glutamate-meso-2,6-diaminoheptanedioate-D-alanine + H2O → L-alanine-D-glutamate-meso-2,6-diaminoheptanedioate + ala-D  (cytosol)

3. UDP-N-acetylmuramate:L-alanyl-gamma-D-glutamyl-meso-diaminopimelate ligase
   L-alanine-D-glutamate-meso-2,6-diaminoheptanedioate + ATP C10H12N5O13P3 + UDP-N-acetylmuramate → ADP C10H12N5O10P2 + H+ + UDP-N-acetylmuramoyl-L-alanyl-D-gamma-glutamyl-meso-2,6-diaminopimelate + Phosphate  (cytosol)

4. N-Acetyl-D-glucosamine(anhydrous)N-Acetylmuramyl beta -1,4-N-acetylglucosaminidase
   N-Acetyl-D-glucosamine(anhydrous)N-Acetylmuramic acid + H2O → N-Acetyl-D-glucosamine + 1,6-anhydrous-N-Acetylmuramate  (cytosol)

5. 1,6-anhydrous-N-Acetylmuramate kinase
   1,6-anhydrous-N-Acetylmuramate + ATP C10H12N5O13P3 + H2O → ADP C10H12N5O10P2 + H+ + N-acetylmuramate 6-phosphate  (cytosol)

6. N-Acetyl-D-glucosamine(anhydrous)N-Acetylmuramyl-tetrapeptide L,D-carboxypeptidase
   N-Acetyl-D-glucosamine(anhydrous)N-Acetylmuramyl-tetrapeptide + H2O → N-Acetyl-D-glucosamine(anhydrous)N-Acetylmuramyl-tripeptide + ala-D  (cytosol)

7. L-alanyl-gamma-glutamate epimerase, EC 5.1.1.20
   L-alanine-D-glutamate ⇌ L-alanine-L-glutamate  (cytosol)

8. Anhydrous-N-Acetylmuramyl-tetrapeptide amidase
   1,6-anhydrous-N-Acetylmuramyl-tetrapeptide + H2O → L-alanine-D-glutamate-meso-2,6-diaminoheptanedioate-D-alanine + 1,6-anhydrous-N-Acetylmuramate  (cytosol)

9. Anhydrous-N-Acetylmuramyl-tetrapeptide L,D-carboxypeptidase
   1,6-anhydrous-N-Acetylmuramyl-tetrapeptide + H2O → 1,6-anhydrous-N-Acetylmuramyl-tripeptide + ala-D  (cytosol)

10. Murein D,D-endopeptidase (murein3px4p) (periplasm)
   H2O + Two disacharide linked murein units, tripeptide crosslinked tetrapeptide (A2pm->D-ala) (middle of chain) → Two linked disacharide tetrapeptide and tripeptide murein units (uncrosslinked, middle of chain)  (periplasm)

11. Murein lytic transglycosylase (murein4p3p) (periplasm)
   Two linked disacharide tetrapeptide and tripeptide murein units (uncrosslinked, middle of chain) → N-Acetyl-D-glucosamine(anhydrous)N-Acetylmuramyl-tetrapeptide + N-Acetyl-D-glucosamine(anhydrous)N-Acetylmuramyl-tripeptide  (periplasm)

12. GlcNAc-anhMurNAc tripeptide transport in via proton symport (periplasm)
   N-Acetyl-D-glucosamine(anhydrous)N-Acetylmuramyl-tripeptide [periplasm] + H+ [periplasm] → N-Acetyl-D-glucosamine(anhydrous)N-Acetylmuramyl-tripeptide [cytosol] + H+ [cytosol]

13. N-Acetyl-D-glucosamine(anhydrous)N-Acetylmuramyl-tetrapeptide amidase (periplasm)
   N-Acetyl-D-glucosamine(anhydrous)N-Acetylmuramyl-tetrapeptide + H2O → L-alanine-D-glutamate-meso-2,6-diaminoheptanedioate-D-alanine + N-Acetyl-D-glucosamine(anhydrous)N-Acetylmuramic acid  (periplasm)

14. Tetrapeptide (LalaDgluMdapDala) transport via ABC system (periplasm)
   L-alanine-D-glutamate-meso-2,6-diaminoheptanedioate-D-alanine [periplasm] + ATP C10H12N5O13P3 [cytosol] + H2O [cytosol] → ADP C10H12N5O10P2 [cytosol] + L-alanine-D-glutamate-meso-2,6-diaminoheptanedioate-D-alanine [cytosol] + H+ [cytosol] + Phosphate [cytosol]

15. GlcNAc-anhMurNAc transport in via proton symport (periplasm)
   N-Acetyl-D-glucosamine(anhydrous)N-Acetylmuramic acid [periplasm] + H+ [periplasm] → H+ [cytosol] + N-Acetyl-D-glucosamine(anhydrous)N-Acetylmuramic acid [cytosol]

16. N-Acetyl-D-glucosamine(anhydrous)N-Acetylmuramyl-tetrapeptide L,D-carboxypeptidase (periplasmic)
   N-Acetyl-D-glucosamine(anhydrous)N-Acetylmuramyl-tetrapeptide + H2O → N-Acetyl-D-glucosamine(anhydrous)N-Acetylmuramyl-tripeptide + ala-D  (periplasm)

17. Murein D,D-endopeptidase (murein5px4p) (periplasm)
   H2O + Two disacharide linked murein units, pentapeptide crosslinked tetrapeptide (A2pm->D-ala) (middle of chain) → Two linked disacharide pentapeptide and tetrapeptide murein units (uncrosslinked, middle of chain)  (periplasm)

18. Murein D,D-endopeptidase (murein4px4px4p) (periplasm)
   H2O + Three disacharide linked murein units (tetrapeptide crosslinked tetrapeptide (A2pm->D-ala) & tetrapeptide corsslinked tetrapeptide (A2pm->D-ala)) (middle of chain) → Three disacharide linked murein units (tetrapeptide crosslinked tetrapeptide (A2pm->D-ala), one uncrosslinked tetrapaptide) (middle of chain)  (periplasm)

19. Murein lytic transglycosylase (murein4px4p4p) (periplasm)
   Three disacharide linked murein units (tetrapeptide crosslinked tetrapeptide (A2pm->D-ala), one uncrosslinked tetrapaptide) (middle of chain) → N-Acetyl-D-glucosamine(anhydrous)N-Acetylmuramyl-tetrapeptide + Two disacharide linked murein units, tetrapeptide corsslinked tetrapeptide (A2pm->D-ala) (middle of chain)  (periplasm)

20. Murein D,D-endopeptidase (murein4px4p) (periplasm)
   H2O + Two disacharide linked murein units, tetrapeptide corsslinked tetrapeptide (A2pm->D-ala) (middle of chain) → Two linked disacharide tetrapeptide murein units (uncrosslinked, middle of chain)  (periplasm)

21. Murein lytic transglycosylase (murein4p4p) (periplasm)
   Two linked disacharide tetrapeptide murein units (uncrosslinked, middle of chain) → 2 N-Acetyl-D-glucosamine(anhydrous)N-Acetylmuramyl-tetrapeptide  (periplasm)

22. Murein L,D-endopeptidase (murein3px3p) (periplasm)
   H2O + Two disacharide linked murein units, tripeptide crosslinked tripeptide (A2pm->A2pm) (middle of chain) → Two linked disacharide tripeptide murein units (uncrosslinked, middle of chain)  (periplasm)

23. Murein L,D-endopeptidase (murein5px3p) (periplasm)
   H2O + Two disacharide linked murein units, pentapeptide corsslinked tripeptide (A2pm->A2pm) (middle of chain) → Two linked disacharide pentapeptide and tripeptide murein units (uncrosslinked, middle of chain)  (periplasm)